Pyruvate metabolism - Sagittula sp. P11
KEGG pathway sagu00620
Organism: Sagittula sp. P11 (Prokaryotes > Bacteria > Alphaproteobacteria > Sagittula)
Derived from the reference map by orthology, which does not show that the pathway is active here.
Class: Metabolism > Carbohydrate metabolism

Pyruvate oxidation, pyruvate => acetyl-CoA (module M00307, complete in this genome):
(1) Pyruvate + Thiamin diphosphate => 2-(alpha-Hydroxyethyl)thiamine diphosphate. Pyruvate + Thiamin diphosphate <=> 2-(alpha-Hydroxyethyl)thiamine diphosphate + CO2 (R00014, EC 1.2.4.1). Catalysed by pyruvate dehydrogenase E1 component subunit alpha: pdhA (CDO87_01040); pyruvate dehydrogenase E1 component subunit beta: CDO87_01050; pyruvate dehydrogenase E1 component: aceE (CDO87_09240).
(2) 2-(alpha-Hydroxyethyl)thiamine diphosphate + Enzyme N6-(lipoyl)lysine <=> [Dihydrolipoyllysine-residue acetyltransferase] S-acetyldihydrolipoyllysine + Thiamin diphosphate (R03270, EC 1.2.4.1). Catalysed by pyruvate dehydrogenase E1 component subunit alpha: pdhA; pyruvate dehydrogenase E1 component subunit beta: CDO87_01050; pyruvate dehydrogenase E1 component: aceE.
(3) [Dihydrolipoyllysine-residue acetyltransferase] S-acetyldihydrolipoyllysine <=> Acetyl-CoA + Enzyme N6-(dihydrolipoyl)lysine. Acetyl-CoA + Enzyme N6-(dihydrolipoyl)lysine <=> CoA + [Dihydrolipoyllysine-residue acetyltransferase] S-acetyldihydrolipoyllysine (R02569, EC 2.3.1.12). Catalysed by pyruvate dehydrogenase E2 component (dihydrolipoyllysine-residue acetyltransferase): CDO87_01060, aceF (CDO87_09235).
Alternative to steps 1-3: Pyruvate => Acetyl-CoA. Pyruvate + CoA + NAD+ <=> Acetyl-CoA + CO2 + NADH + H+ (R00209, EC 1.2.1.104). Catalysed by pyruvate dehydrogenase E1 component subunit alpha: pdhA; pyruvate dehydrogenase E1 component subunit beta: CDO87_01050; pyruvate dehydrogenase E1 component: aceE; dihydrolipoyl dehydrogenase: lpdA (CDO87_04480), CDO87_26255, lpdA (CDO87_00215), lpdA (CDO87_09230); pyruvate dehydrogenase E2 component (dihydrolipoyllysine-residue acetyltransferase): CDO87_01060, aceF.
(4) Enzyme N6-(dihydrolipoyl)lysine <=> Enzyme N6-(lipoyl)lysine. Enzyme N6-(dihydrolipoyl)lysine + NAD+ <=> Enzyme N6-(lipoyl)lysine + NADH + H+ (R07618, EC 1.8.1.4). Catalysed by dihydrolipoyl dehydrogenase: lpdA, CDO87_26255.

Phosphate acetyltransferase-acetate kinase pathway, acetyl-CoA => acetate (module M00579, complete in this genome):
(1) Acetyl-CoA <=> Acetyl phosphate. Acetyl-CoA + Orthophosphate <=> CoA + Acetyl phosphate (R00230, EC 2.3.1.8). Catalysed by phosphate acetyltransferase: CDO87_10935.
(2) Acetyl phosphate <=> Acetate. ATP + Acetate <=> ADP + Acetyl phosphate (R00315, EC 2.7.2.1). Catalysed by acetate kinase: CDO87_18020.

CAM (Crassulacean acid metabolism), light (module M00169, complete in this genome):
(1) (S)-Malate <=> Pyruvate + CO2. (S)-Malate + NADP+ <=> Pyruvate + CO2 + NADPH + H+ (R00216, EC 1.1.1.40). Catalysed by malate dehydrogenase (oxaloacetate-decarboxylating)(NADP+): CDO87_05745, CDO87_10170.
(2) Pyruvate <=> Phosphoenolpyruvate. ATP + Pyruvate + Orthophosphate <=> AMP + Phosphoenolpyruvate + Diphosphate (R00206, EC 2.7.9.1). Catalysed by pyruvate, orthophosphate dikinase: CDO87_01555.

Further reactions:
Oxaloacetate <=> (S)-Malate. (S)-Malate + NAD+ <=> Oxaloacetate + NADH + H+ (R00342, EC 1.1.1.37). Catalysed by malate dehydrogenase: mdh (CDO87_04405).
Phosphoenolpyruvate => Pyruvate. ATP + Pyruvate <=> ADP + Phosphoenolpyruvate (R00200, EC 2.7.1.40). Catalysed by pyruvate kinase: pyk (CDO87_13145).
Acetate <=> Acetyl-CoA. ATP + Acetate + CoA <=> ADP + Acetyl-CoA + Orthophosphate (R00229, EC 6.2.1.13). Catalysed by acetate---CoA ligase (ADP-forming) subunit beta: CDO87_24430; acetate---CoA ligase (ADP-forming): CDO87_24350, CDO87_24410, CDO87_24425.
Acetate <=> Acetyl adenylate. ATP + Acetate <=> Diphosphate + Acetyl adenylate (R00316, EC 6.2.1.1). Catalysed by acetyl-CoA synthetase: CDO87_18780, acs (CDO87_03740), CDO87_24120, acs (CDO87_17795).
Acetyl adenylate <=> Acetyl-CoA. Acetyl adenylate + CoA <=> AMP + Acetyl-CoA (R00236, EC 6.2.1.1). Catalysed by acetyl-CoA synthetase: CDO87_18780, acs, CDO87_24120.
Acetyl-CoA => Acetoacetyl-CoA. 2 Acetyl-CoA <=> CoA + Acetoacetyl-CoA (R00238, EC 2.3.1.9). Catalysed by acetyl-CoA C-acetyltransferase: CDO87_09735, CDO87_14790, CDO87_06140, CDO87_13095, CDO87_04830, CDO87_03035.
Acetyl-CoA => (R)-2-Hydroxybutane-1,2,4-tricarboxylate. Acetyl-CoA + H2O + 2-Oxoglutarate <=> (R)-2-Hydroxybutane-1,2,4-tricarboxylate + CoA (R00271, EC 2.3.3.14). Catalysed by homocitrate synthase NifV: nifV (CDO87_16420).
Acetyl-CoA => (S)-Malate. (S)-Malate + CoA <=> Acetyl-CoA + H2O + Glyoxylate (R00472, EC 2.3.3.9). Catalysed by malate synthase: CDO87_10730.
Pyruvate => Oxaloacetate. ATP + Pyruvate + HCO3- <=> ADP + Orthophosphate + Oxaloacetate (R00344, EC 6.4.1.1). Catalysed by pyruvate carboxylase: CDO87_01805.
Acetyl-CoA => Malonyl-CoA. ATP + Acetyl-CoA + HCO3- <=> ADP + Orthophosphate + Malonyl-CoA (R00742, EC 6.4.1.2). Catalysed by acetyl-CoA carboxylase, biotin carboxylase subunit: accC (CDO87_03760); acetyl-CoA carboxylase carboxyl transferase subunit alpha: CDO87_13305; acetyl-CoA carboxylase carboxyl transferase subunit beta: CDO87_09405; acetyl-CoA carboxylase biotin carboxyl carrier protein: accB (CDO87_03755); acetyl-CoA/propionyl-CoA/long-chain acyl-CoA carboxylase, biotin carboxylase, biotin carboxyl carrier protein: CDO87_24065.
Acetyl-CoA <=> Acetate. Acetyl-CoA + Propanoate <=> Acetate + Propanoyl-CoA (R00928, EC 2.8.3.1). Catalysed by propionate CoA-transferase: CDO87_26455.
Acetyl-CoA => alpha-Isopropylmalate. alpha-Isopropylmalate + CoA <=> Acetyl-CoA + 3-Methyl-2-oxobutanoic acid + H2O (R01213, EC 2.3.3.13). Catalysed by 2-isopropylmalate synthase: CDO87_10790, CDO87_00405.
(R)-Lactate => Pyruvate. (R)-Lactate + 2 Ferricytochrome c <=> Pyruvate + 2 Ferrocytochrome c + 2 H+ (R00197, EC 1.1.2.4). Catalysed by D-lactate dehydrogenase (cytochrome): CDO87_17005, CDO87_02280.
Oxaloacetate <=> Phosphoenolpyruvate. ATP + Oxaloacetate <=> ADP + Phosphoenolpyruvate + CO2 (R00341, EC 4.1.1.49). Catalysed by phosphoenolpyruvate carboxykinase (ATP): CDO87_08290.
Phosphoenolpyruvate => Pyruvate. Nucleoside triphosphate + Pyruvate <=> NDP + Phosphoenolpyruvate (R02320, EC 2.7.1.40). Catalysed by pyruvate kinase: pyk.
(S)-Malate <=> Fumarate. (S)-Malate <=> Fumarate + H2O (R01082, EC 4.2.1.2). Catalysed by fumarate hydratase, class II: fumC (CDO87_20670).
(S)-Lactate => Pyruvate. (S)-Lactate + 2 Ferricytochrome c <=> Pyruvate + 2 Ferrocytochrome c + 2 H+ (R00196, EC 1.1.2.3). Catalysed by L-lactate dehydrogenase (cytochrome): lldD (CDO87_02925).
(S)-Lactate <=> Pyruvate. (S)-Lactate + NAD+ <=> Pyruvate + NADH + H+ (R00703, EC 1.1.1.27). Catalysed by L-lactate dehydrogenase: CDO87_11845.
Acetaldehyde <=> Acetate. Acetaldehyde + NAD+ + H2O <=> Acetate + NADH + H+ (R00710, EC 1.2.1.3). Catalysed by aldehyde dehydrogenase (NAD+): CDO87_04795, CDO87_20870.
Ethanol <=> Acetaldehyde. Ethanol + NAD+ <=> Acetaldehyde + NADH + H+ (R00754, EC 1.1.1.1). Catalysed by S-(hydroxymethyl)glutathione dehydrogenase / alcohol dehydrogenase: CDO87_22680, CDO87_09475, CDO87_06015.
(R)-S-Lactoylglutathione => (R)-Lactate. (R)-S-Lactoylglutathione + H2O <=> Glutathione + (R)-Lactate (R01736, EC 3.1.2.6). Catalysed by hydroxyacylglutathione hydrolase: gloB (CDO87_12825).
(R)-Lactaldehyde <=> Methylglyoxal. (R)-Lactaldehyde + NAD+ <=> Methylglyoxal + NADH + H+ (R02527, EC 1.1.1.79). Catalysed by glyoxylate/hydroxypyruvate reductase: CDO87_04230, CDO87_22280.
(R)-S-Lactoylglutathione <=> Methylglyoxal. (R)-S-Lactoylglutathione <=> Glutathione + Methylglyoxal (R02530, EC 4.4.1.5). Catalysed by lactoylglutathione lyase: CDO87_02840, CDO87_07235.
Ethanol <=> Acetaldehyde. Ethanol + 2 Ferricytochrome c <=> 2 Ferrocytochrome c + Acetaldehyde + 2 H+ (R05198, EC 1.1.2.8). Catalysed by alcohol dehydrogenase (cytochrome c): CDO87_21655.

Compounds on the reference map, across all species:
Pyruvate; Acetyl-CoA; Acetate; Oxaloacetate; Succinate; Formate; Thiamin diphosphate; Phosphoenolpyruvate; Malonyl-CoA; Acetaldehyde; Fumarate; (S)-Malate; (S)-Lactate; Acetyl phosphate; (R)-Lactate; Acetoacetyl-CoA; (S)-Lactaldehyde; Ethanol; Methylglyoxal; (R)-Lactaldehyde; (R)-2-Hydroxybutane-1,2,4-tricarboxylate; (R)-2-Ethylmalate; alpha-Isopropylmalate; Acetylenedicarboxylate; (R)-S-Lactoylglutathione; 2-Hydroxyethylenedicarboxylate; 2-(alpha-Hydroxyethyl)thiamine diphosphate; Acetyl adenylate; 2-Propylmalate; Enzyme N6-(lipoyl)lysine; Enzyme N6-(dihydrolipoyl)lysine; [Dihydrolipoyllysine-residue acetyltransferase] S-acetyldihydrolipoyllysine

Modules complete in this genome:
Phosphate acetyltransferase-acetate kinase pathway, acetyl-CoA => acetate (M00579)
Pyruvate oxidation, pyruvate => acetyl-CoA (M00307)
CAM (Crassulacean acid metabolism), light (M00169)

Related pathways:
Glycolysis / Gluconeogenesis; Citrate cycle (TCA cycle); Fatty acid biosynthesis; Alanine, aspartate and glutamate metabolism; Glycine, serine and threonine metabolism; Valine, leucine and isoleucine biosynthesis; Lysine biosynthesis; Glyoxylate and dicarboxylate metabolism; Propanoate metabolism; Butanoate metabolism; Nicotinate and nicotinamide metabolism
